154 (SBRG/bigg_models): Cofactor and Prosthetic Group Biosynthesis (part 1 of 2)
Organism: an organism or community that the file does not name
225 reactions and 179 genes.

1. Acyl-carrier protein synthase, EC 2.7.8.7
   apoprotein + Coenzyme A -> Adenosine 3',5'-bisphosphate + H+ + acyl carrier protein  (cytosol)
   Genes: G2583_4196 or G2583_3144

2. 4-amino-4-deoxychorismate synthase, EC 2.6.1.85
   chorismate + L-Glutamine -> 4-amino-4-deoxychorismate + L-Glutamate  (cytosol)
   Genes: G2583_4066 and G2583_2260

3. 4-aminobenzoate synthase, EC 4.1.3.38
   4-amino-4-deoxychorismate -> Pyruvate + H+ + 4-Aminobenzoate  (cytosol)
   Genes: G2583_1356

4. Dihydropteroate synthase, EC 2.5.1.15
   6-hydroxymethyl-dihydropterin pyrophosphate + 4-Aminobenzoate -> Dihydropteroate + Diphosphate  (cytosol)
   Genes: G2583_3902

5. Dihydrofolate synthase, EC 6.3.2.12, 6.3.2.17
   ATP + Dihydropteroate + L-Glutamate -> ADP + H+ + 7,8-Dihydrofolate + Phosphate  (cytosol)
   Genes: G2583_2852

6. Dihydrofolate reductase, EC 1.5.1.3
   H+ + Nicotinamide adenine dinucleotide phosphate - reduced + 7,8-Dihydrofolate <-> 5,6,7,8-Tetrahydrofolate + Nicotinamide adenine dinucleotide phosphate  (cytosol)
   Genes: G2583_2000 or G2583_0050

7. 1-deoxy-D-xylulose 5-phosphate synthase, EC 2.2.1.7
   Glyceraldehyde 3-phosphate + Pyruvate + H+ -> 1-deoxy-D-xylulose 5-phosphate + CO2  (cytosol)
   Genes: G2583_0532

8. 1-deoxy-D-xylulose reductoisomerase, EC 1.1.1.267
   1-deoxy-D-xylulose 5-phosphate + H+ + Nicotinamide adenine dinucleotide phosphate - reduced -> 2-C-methyl-D-erythritol 4-phosphate + Nicotinamide adenine dinucleotide phosphate  (cytosol)
   Genes: G2583_0176

9. 2-C-methyl-D-erythritol 4-phosphate cytidylyltransferase, EC 2.7.7.60
   H+ + 2-C-methyl-D-erythritol 4-phosphate + CTP -> 4-(cytidine 5'-diphospho)-2-C-methyl-D-erythritol + Diphosphate  (cytosol)
   Genes: G2583_3395

10. 4-(cytidine 5'-diphospho)-2-C-methyl-D-erythritol kinase, EC 2.7.1.148
   4-(cytidine 5'-diphospho)-2-C-methyl-D-erythritol + ATP -> 2-phospho-4-(cytidine 5'-diphospho)-2-C-methyl-D-erythritol + ADP + H+  (cytosol)
   Genes: G2583_1479

11. 2-C-methyl-D-erythritol 2,4-cyclodiphosphate synthase, EC 4.6.1.12
   2-phospho-4-(cytidine 5'-diphospho)-2-C-methyl-D-erythritol -> CMP + 2-C-methyl-D-erythritol 2,4-cyclodiphosphate  (cytosol)
   Genes: G2583_3394

12. 2C-methyl-D-erythritol 2,4 cyclodiphosphate dehydratase
   H+ + 2-C-methyl-D-erythritol 2,4-cyclodiphosphate + 2 Flavodoxin reduced -> H2O + 1-hydroxy-2-methyl-2-(E)-butenyl 4-diphosphate + 2 flavodoxin semi oxidized  (cytosol)
   Genes: (G2583_3548 and G2583_3040) or (G2583_0845 and G2583_3040)

13. 1-hydroxy-2-methyl-2-(E)-butenyl 4-diphosphate reductase (dmpp), EC 1.17.1.2
   1-hydroxy-2-methyl-2-(E)-butenyl 4-diphosphate + H+ + Nicotinamide adenine dinucleotide - reduced -> H2O + Nicotinamide adenine dinucleotide + Dimethylallyl diphosphate  (cytosol)
   Genes: G2583_0030

14. Dimethylallyltranstransferase, EC 2.5.1.1
   Dimethylallyl diphosphate + Isopentenyl diphosphate -> Diphosphate + Geranyl diphosphate  (cytosol)
   Genes: G2583_0533

15. Geranyltranstransferase, EC 2.5.1.10
   Geranyl diphosphate + Isopentenyl diphosphate -> Diphosphate + Farnesyl diphosphate  (cytosol)
   Genes: G2583_0533

16. Heme O synthase, EC 2.5.1.-
   H2O + Farnesyl diphosphate + Protoheme -> Heme O + Diphosphate  (cytosol)
   Genes: G2583_0540

17. Octaprenyl pyrophosphate synthase, EC 2.5.1.90
   Farnesyl diphosphate + 5 Isopentenyl diphosphate -> 5 Diphosphate + all-trans-Octaprenyl diphosphate  (cytosol)
   Genes: G2583_3912

18. 1,4-dihydroxy-2-naphthoate octaprenyltransferase, EC 2.5.1.74
   1,4-Dihydroxy-2-naphthoate + all-trans-Octaprenyl diphosphate + H+ -> CO2 + Diphosphate + 2-Demethylmenaquinol 8  (cytosol)
   Genes: G2583_4737

19. S-adenosylmethione:2-demthylmenaquinole methyltransferase (menaquinone 8), EC 2.1.1.163
   2-Demethylmenaquinol 8 + S-Adenosyl-L-methionine -> S-Adenosyl-L-homocysteine + Menaquinol 8 + H+  (cytosol)
   Genes: G2583_4633

20. Hydroxybenzoate octaprenyltransferase, EC 2.5.1.39
   all-trans-Octaprenyl diphosphate + 4-Hydroxybenzoate -> Diphosphate + 3-Octaprenyl-4-hydroxybenzoate  (cytosol)
   Genes: G2583_4865

21. Octaprenyl-hydroxybenzoate decarboxylase, EC 4.1.1.98
   3-Octaprenyl-4-hydroxybenzoate + H+ -> CO2 + 2-Octaprenylphenol  (cytosol)
   Genes: G2583_4641 and G2583_2848

22. 2-Octaprenylphenol hydroxylase
   0.5 O2 + 2-Octaprenylphenol -> 2-Octaprenyl-6-hydroxyphenol  (cytosol)
   Genes: G2583_4635

23. 2-octaprenyl-6-hydroxyphenol methylase, EC 2.1.1.222
   S-Adenosyl-L-methionine + 2-Octaprenyl-6-hydroxyphenol -> 2-Octaprenyl-6-methoxyphenol + S-Adenosyl-L-homocysteine + H+  (cytosol)
   Genes: G2583_2770

24. 2-octaprenyl-6-methoxyphenol hydroxylase
   0.5 O2 + 2-Octaprenyl-6-methoxyphenol -> 2-Octaprenyl-6-methoxy-1,4-benzoquinol  (cytosol)
   Genes: G2583_3559

25. 2-Octaprenyl-6-methoxy-benzoquinol methylase, EC 2.1.1.201
   S-Adenosyl-L-methionine + 2-Octaprenyl-6-methoxy-1,4-benzoquinol -> S-Adenosyl-L-homocysteine + H+ + 2-Octaprenyl-3-methyl-6-methoxy- 1,4-benzoquinol  (cytosol)
   Genes: G2583_4633

26. 2-Octaprenyl-3-methyl-6-methoxy-1,4-benzoquinol hydroxylase
   0.5 O2 + 2-Octaprenyl-3-methyl-6-methoxy- 1,4-benzoquinol -> 2-Octaprenyl-3-methyl-5-hydroxy-6-methoxy-1,4-benzoquinol  (cytosol)
   Genes: G2583_0825

27. 3-Dimethylubiquinonol 3-methyltransferase, EC 2.1.1.64
   S-Adenosyl-L-methionine + 2-Octaprenyl-3-methyl-5-hydroxy-6-methoxy-1,4-benzoquinol -> S-Adenosyl-L-homocysteine + Ubiquinol-8 + H+  (cytosol)
   Genes: G2583_2770

28. 2-Octaprenyl-3-methyl-6-methoxy-1,4-benzoquinol hydroxylase (anaerobic)
   3 H2O + 2 ATP + Nicotinamide adenine dinucleotide + 2-Octaprenyl-3-methyl-6-methoxy- 1,4-benzoquinol -> 2 ADP + 2-Octaprenyl-3-methyl-5-hydroxy-6-methoxy-1,4-benzoquinol + Nicotinamide adenine dinucleotide - reduced + 3 H+ + 2 Phosphate  (cytosol)

29. 2-octaprenyl-6-methoxyphenol hydroxylase (anaerobic)
   2-Octaprenyl-6-methoxyphenol + 3 H2O + 2 ATP + Nicotinamide adenine dinucleotide -> 2 Phosphate + Nicotinamide adenine dinucleotide - reduced + 2-Octaprenyl-6-methoxy-1,4-benzoquinol + 3 H+ + 2 ADP  (cytosol)

30. 2-Octaprenylphenol hydroxylase (anaerobic)
   2 ATP + 3 H2O + Nicotinamide adenine dinucleotide + 2-Octaprenylphenol -> 2 Phosphate + 2 ADP + Nicotinamide adenine dinucleotide - reduced + 3 H+ + 2-Octaprenyl-6-hydroxyphenol  (cytosol)

31. Undecaprenyl diphosphate synthase, EC 2.5.1, 2.5.1.31, 2.5.1.
   8 Isopentenyl diphosphate + Farnesyl diphosphate -> 8 Diphosphate + Undecaprenyl diphosphate  (cytosol)
   Genes: G2583_0177

32. Isopentenyl-diphosphate D-isomerase, EC 5.3.3.2
   Isopentenyl diphosphate <-> Dimethylallyl diphosphate  (cytosol)
   Genes: G2583_3542

33. 1-hydroxy-2-methyl-2-(E)-butenyl 4-diphosphate reductase (ipdp), EC 1.17.1.2
   1-hydroxy-2-methyl-2-(E)-butenyl 4-diphosphate + H+ + Nicotinamide adenine dinucleotide - reduced -> H2O + Nicotinamide adenine dinucleotide + Isopentenyl diphosphate  (cytosol)
   Genes: G2583_0030

34. 2C-methyl-D-erythritol 2,4 cyclodiphosphate dehydratase
   2-C-methyl-D-erythritol 2,4-cyclodiphosphate + Nicotinamide adenine dinucleotide - reduced -> H2O + 1-hydroxy-2-methyl-2-(E)-butenyl 4-diphosphate + Nicotinamide adenine dinucleotide  (cytosol)
   Genes: G2583_3040

35. Pyridoxine 5'-phosphate synthase
   1-deoxy-D-xylulose 5-phosphate + O-Phospho-4-hydroxy-L-threonine + Nicotinamide adenine dinucleotide -> 2 H2O + Pyridoxine 5'-phosphate + H+ + Nicotinamide adenine dinucleotide - reduced + CO2 + Phosphate  (cytosol)
   Genes: G2583_0056 and G2583_3145

36. Pyridoxine 5'-phosphate oxidase (anaerboic
   Pyridoxine 5'-phosphate + Nicotinamide adenine dinucleotide -> H+ + Pyridoxal 5'-phosphate + Nicotinamide adenine dinucleotide - reduced  (cytosol)

37. D-alanine transaminase
   D-Alanine + Pyridoxal 5'-phosphate -> Pyruvate + Pyridoxamine 5'-phosphate  (cytosol)
   Genes: G2583_3081 or G2583_1107

38. Hypothetical enyme, EC 3.1.3.74
   H2O + Pyridoxamine 5'-phosphate -> Phosphate + Pyridoxamine  (cytosol)

39. Pyridoxamine kinase, EC 2.7.1.35
   ATP + Pyridoxamine -> ADP + Pyridoxamine 5'-phosphate + H+  (cytosol)
   Genes: G2583_2950

40. Pyridoxamine 5'-phosphate oxidase, EC 1.4.3.5
   Pyridoxamine 5'-phosphate + H2O + O2 -> Ammonium + Hydrogen peroxide + Pyridoxal 5'-phosphate  (cytosol)
   Genes: G2583_2033

41. Alanine transaminase
   L-Alanine + Pyridoxal 5'-phosphate -> Pyridoxamine 5'-phosphate + Pyruvate  (cytosol)
   Genes: G2583_1107 or G2583_3081

42. Pyridoxal 5-phosphate phosphatase, EC 3.1.3.74
   H2O + Pyridoxal 5'-phosphate -> Phosphate + Pyridoxal  (cytosol)
   Genes: G2583_0558 or G2583_4626 or G2583_0932

43. Pyridoxal kinase, EC 2.7.1.35
   ATP + Pyridoxal -> H+ + Pyridoxal 5'-phosphate + ADP  (cytosol)
   Genes: G2583_2031 or G2583_2950

44. Pyridoxine 5'-phosphate oxidase, EC 1.4.3.5
   Pyridoxine 5'-phosphate + O2 -> Hydrogen peroxide + Pyridoxal 5'-phosphate  (cytosol)
   Genes: G2583_2033

45. Pyridoxine 5-phosphate phosphatase, EC 3.1.3.74
   H2O + Pyridoxine 5'-phosphate -> Pyridoxine + Phosphate  (cytosol)
   Genes: G2583_0932

46. Pyridoxine kinase, EC 2.7.1.35
   ATP + Pyridoxine -> ADP + Pyridoxine 5'-phosphate + H+  (cytosol)
   Genes: G2583_2950

47. Thiazole phosphate synthesis
   ATP + dehydroglycine + Nicotinamide adenine dinucleotide phosphate - reduced + IscS with bound sulfur + H+ + 1-deoxy-D-xylulose 5-phosphate -> Nicotinamide adenine dinucleotide phosphate + Diphosphate + 2 H2O + IscS sulfur acceptor protein + CO2 + 4-Methyl-5-(2-phosphoethyl)-thiazole + AMP  (cytosol)
   Genes: G2583_3060 and G2583_4810 and G2583_4807 and G2583_0535 and G2583_4809

48. Thiamine-phosphate diphosphorylase, EC 2.5.1.3
   H+ + 2-Methyl-4-amino-5-hydroxymethylpyrimidine diphosphate + 4-Methyl-5-(2-phosphoethyl)-thiazole -> Diphosphate + Thiamin monophosphate  (cytosol)
   Genes: G2583_4811

49. Thiamine-phosphate kinase, EC 2.7.4.16
   ATP + Thiamin monophosphate -> ADP + Thiamine diphosphate  (cytosol)
   Genes: G2583_0528

50. Thiamin pyrophosphatase, EC 3.6.1, 3.6.1.-, 3.6.1.15
   H2O + Thiamine diphosphate -> Phosphate + H+ + Thiamin monophosphate  (cytosol)
   Genes: G2583_1410

51. ThDP adenylyl transferase, EC 2.7.7
   ADP + Thiamine diphosphate + H+ -> adenosine thiamine triphosphate + Phosphate  (cytosol)

52. ISC Cysteine desulfuration
   IscS sulfur acceptor protein + L-Cysteine -> L-Alanine + IscS with bound sulfur  (cytosol)
   Genes: G2583_3060

53. 8-amino-7-oxononanoate synthase, EC 2.3.1.47
   L-Alanine + Pimeloyl-[acyl-carrier protein] -> 8-Amino-7-oxononanoate + CO2 + acyl carrier protein  (cytosol)
   Genes: G2583_1004

54. Adenosylmethionine-8-amino-7-oxononanoate transaminase, EC 2.6.1.62
   S-Adenosyl-L-methionine + 8-Amino-7-oxononanoate <-> S-Adenosyl-4-methylthio-2-oxobutanoate + 7,8-Diaminononanoate  (cytosol)
   Genes: G2583_1002

55. Dethiobiotin synthase, EC 6.3.3.3
   ATP + CO2 + 7,8-Diaminononanoate -> Phosphate + 3 H+ + Dethiobiotin + ADP  (cytosol)
   Genes: G2583_1006

56. Biotin synthase
   S-Adenosyl-L-methionine + Dethiobiotin + [2Fe-2S] iron-sulfur cluster -> L-Methionine + H+ + Biotin + [2Fe-1S] desulfurated iron-sulfur cluster + 5'-Deoxyadenosine  (cytosol)
   Genes: G2583_1003

57. ISC [2Fe-2S] regeneration
   IscU scaffold protein + IscS with bound sulfur + [2Fe-1S] desulfurated iron-sulfur cluster -> IscS sulfur acceptor protein + 4 H+ + IscU with bound [2Fe-2S] cluster  (cytosol)
   Genes: G2583_3060 and G2583_3059

58. ISC [2Fe-2S] Synthesis II
   2 Fe2+ + IscU with bound [2Fe-2S] cluster + 2 IscS with bound sulfur + Flavin adenine dinucleotide reduced -> IscU with two bound [2Fe-2S] clusters + Flavin adenine dinucleotide oxidized + 6 H+ + 2 IscS sulfur acceptor protein  (cytosol)
   Genes: G2583_4603 and G2583_3060 and G2583_3059

59. ISC [4Fe-4S] Reduction
   IscU with two bound [2Fe-2S] clusters + 2 H+ + Flavin adenine dinucleotide reduced -> IscU with bound [4Fe-4S] cluster + Flavin adenine dinucleotide oxidized  (cytosol)
   Genes: G2583_3059

60. ISC [4Fe-4S] Transfer
   4 H+ + IscU with bound [4Fe-4S] cluster -> IscU scaffold protein + [4Fe-4S] iron-sulfur cluster  (cytosol)
   Genes: G2583_3058 and G2583_3059

61. Iron-sulfur cluster damage (peroxide, spontaneous)
   2 [4Fe-4S] iron-sulfur cluster + 2 H+ + Hydrogen peroxide -> 2 [3Fe-4S] damaged iron-sulfur cluster + 2 Fe3+ + 2 H2O  (cytosol)
   Genes: none (spontaneous)

62. Iron-sulfur cluster repair
   Fe2+ + [3Fe-4S] damaged iron-sulfur cluster -> [4Fe-4S] iron-sulfur cluster  (cytosol)
   Genes: G2583_5039

63. Iron-sulfur cluster damage (nitrous oxide, spontaneous)
   2 [4Fe-4S] iron-sulfur cluster + 2 H+ + 2 Nitric oxide -> 2 [3Fe-4S] damaged iron-sulfur cluster + 2 Fe3+ + H2O + Nitrous oxide  (cytosol)
   Genes: none (spontaneous)

64. Fe(III) reduction
   2 Fe3+ + Flavin adenine dinucleotide reduced -> Flavin adenine dinucleotide oxidized + 2 Fe2+ + 2 H+  (cytosol)
   Genes: G2583_4642

65. Ferrochelatase, EC 4.99.1.1
   Fe2+ + Protoporphyrin -> Protoheme + 2 H+  (cytosol)
   Genes: G2583_0587

66. ISC [2Fe-2S] Synthesis
   2 Fe2+ + Flavin adenine dinucleotide reduced + 2 IscS with bound sulfur + IscU scaffold protein -> Flavin adenine dinucleotide oxidized + IscU with bound [2Fe-2S] cluster + 6 H+ + 2 IscS sulfur acceptor protein  (cytosol)
   Genes: G2583_4603 and G2583_3060 and G2583_3059

67. ISC [2Fe-2S] Transfer
   4 H+ + IscU with bound [2Fe-2S] cluster -> IscU scaffold protein + [2Fe-2S] iron-sulfur cluster  (cytosol)
   Genes: G2583_3058 and G2583_3059

68. SUF [2Fe-2S] Synthesis
   H2O + SufBCD scaffold complex + ATP + 2 SufSE with bound sulfur + Flavin adenine dinucleotide reduced + 2 Fe2+ -> Flavin adenine dinucleotide oxidized + Phosphate + ADP + SufBCD with bound [2Fe-2S] cluster + 2 SufSE sulfur acceptor complex + 7 H+  (cytosol)
   Genes: G2583_4603 and G2583_2078 and G2583_2077 and G2583_2076 and G2583_2074 and G2583_2075

69. SUF [2Fe-2S] Synthesis II
   H2O + 2 SufSE with bound sulfur + ATP + 2 Fe2+ + SufBCD with bound [2Fe-2S] cluster + Flavin adenine dinucleotide reduced -> Flavin adenine dinucleotide oxidized + ADP + SufBCD with two bound [2Fe-2S] clusters + 2 SufSE sulfur acceptor complex + Phosphate + 7 H+  (cytosol)
   Genes: G2583_4603 and G2583_2078 and G2583_2077 and G2583_2076 and G2583_2074 and G2583_2075

70. SUF [4Fe-4S] Reduction
   2 H+ + SufBCD with two bound [2Fe-2S] clusters + Flavin adenine dinucleotide reduced -> Flavin adenine dinucleotide oxidized + SufBCD with bound [4Fe-4S] cluster  (cytosol)
   Genes: G2583_2078 and G2583_2077 and G2583_2076

71. SUF [4Fe-4S] Transfer
   SufBCD with bound [4Fe-4S] cluster + 4 H+ -> [4Fe-4S] iron-sulfur cluster + SufBCD scaffold complex  (cytosol)
   Genes: G2583_2079 and G2583_2078 and G2583_2077 and G2583_2076

72. Lipoate synthase
   2 S-Adenosyl-L-methionine + octanoate (protein bound) + Nicotinamide adenine dinucleotide + H+ + [4Fe-4S] iron-sulfur cluster -> 2 L-Methionine + 2 5'-Deoxyadenosine + Nicotinamide adenine dinucleotide - reduced + 2 Fe2+ + [2Fe-2S] iron-sulfur cluster + lipoate (protein bound)  (cytosol)
   Genes: G2583_0791

73. 5'-deoxyadenosine nuclosidase
   H2O + 5'-Deoxyadenosine -> 5'-deoxyribose + Adenine  (cytosol)
   Genes: G2583_0163

74. Sirohydrochlorin ferrochelatase, EC 4.99.1.4
   sirohydrochlorin + Fe2+ -> Siroheme + 3 H+  (cytosol)
   Genes: G2583_4074

75. SUF [2Fe-2S] regeneration
   H2O + ATP + SufBCD scaffold complex + [2Fe-1S] desulfurated iron-sulfur cluster + SufSE with bound sulfur -> 5 H+ + Phosphate + ADP + SufBCD with bound [2Fe-2S] cluster + SufSE sulfur acceptor complex  (cytosol)
   Genes: G2583_2078 and G2583_2077 and G2583_2076 and G2583_2074 and G2583_2075

76. SUF [2Fe-2S] Transfer
   4 H+ + SufBCD with bound [2Fe-2S] cluster -> SufBCD scaffold complex + [2Fe-2S] iron-sulfur cluster  (cytosol)
   Genes: G2583_2079 and G2583_2078 and G2583_2077 and G2583_2076

77. SUF Cysteine desulfuration
   L-Cysteine + SufSE sulfur acceptor complex -> L-Alanine + SufSE with bound sulfur  (cytosol)
   Genes: G2583_2074 and G2583_2075

78. MoaD sulfuration (nadh, assumed)
   Nicotinamide adenine dinucleotide - reduced + IscS with bound sulfur + MoaD Protein with bound AMP -> Nicotinamide adenine dinucleotide + IscS sulfur acceptor protein + AMP + MoaD Protein with thiocarboxylate  (cytosol)
   Genes: G2583_3060 and G2583_1012

79. Molybdopterin synthase
   cyclic pyranopterin monophosphate + 2 MoaD Protein with thiocarboxylate + Cu2+ -> 2 MoaD Protein with carboxylate + molybdopterin + 5 H+  (cytosol)
   Genes: G2583_1012 and G2583_1013

80. Molybdopterin synthase sulfurylase
   ATP + MoaD Protein with carboxylate + H+ -> MoaD Protein with bound AMP + Diphosphate  (cytosol)
   Genes: G2583_1054

81. Molybdopterin adenylyltransferase, EC 2.7.7.75
   ATP + molybdopterin + H+ -> adenylated molybdopterin + Diphosphate  (cytosol)
   Genes: G2583_0009

82. Bis-molybdenum cofactor synthase
   molybdenum cofactor + adenylated molybdopterin -> AMP + Cu2+ + bis-molybdenum cofactor  (cytosol)
   Genes: G2583_1055

83. Bis-molybdopterin guanine dinucleotide synthase (single GDP)
   bis-molybdenum cofactor + H+ + GTP -> Diphosphate + bis-molybdopterin mono-guanine dinucleotide  (cytosol)
   Genes: G2583_4655 or (G2583_4655 and G2583_4654)

84. Bis-molybdopterin guanine dinucleotide synthase
   GTP + bis-molybdopterin mono-guanine dinucleotide + H+ -> bis-molybdopterin guanine dinucleotide + Diphosphate  (cytosol)
   Genes: G2583_4655 or (G2583_4655 and G2583_4654)

85. Tungsten bispterin cofactor synthase
   tungsten binding cofactor + adenylated molybdopterin -> tungsten bispterin cofactor + Cu2+ + AMP  (cytosol)
   Genes: G2583_1055

86. Tungsten bispterin guanine dinucleotide synthase (single GDP)
   GTP + H+ + tungsten bispterin cofactor -> Diphosphate + tungsten bispterin cofactor mono-guanine dinucleotide  (cytosol)
   Genes: G2583_4655 or (G2583_4655 and G2583_4654)

87. Tungsten bispterin guanine dinucleotide synthase
   GTP + H+ + tungsten bispterin cofactor mono-guanine dinucleotide -> tungsten bispterin cofactor guanine dinucleotide + Diphosphate  (cytosol)
   Genes: G2583_4655 or (G2583_4655 and G2583_4654)

88. Molybdenum cofactor synthase
   Molybdate + adenylated molybdopterin + 2 H+ -> H2O + AMP + molybdenum cofactor + Cu2+  (cytosol)
   Genes: G2583_1055

89. Molybdopterin cytidine dinucleotide synthase
   H+ + CTP + molybdenum cofactor -> Diphosphate + molybdopterin cytosine dinucleotide  (cytosol)
   Genes: G2583_3531

90. Molybdopterin guanine dinucleotide synthase
   GTP + molybdenum cofactor + H+ -> Diphosphate + molybdopterin guanine dinucleotide  (cytosol)
   Genes: G2583_4655 or (G2583_4655 and G2583_4654)

91. Tungsten pterin cofactor synthase
   tungstate + 2 H+ + adenylated molybdopterin -> H2O + tungsten binding cofactor + AMP + Cu2+  (cytosol)
   Genes: G2583_1055

92. Thiazole phosphate synthesis
   L-Tyrosine + 1-deoxy-D-xylulose 5-phosphate + ATP + L-Cysteine -> H2O + Diphosphate + H+ + L-Alanine + 4-Methyl-5-(2-phosphoethyl)-thiazole + AMP + CO2 + 4-Hydroxy-benzyl-alcohol  (cytosol)
   Genes: G2583_3060 and G2583_4810 and (G2583_4807 and G2583_4808) and G2583_0535 and G2583_4809

93. Gamma-glutamylcysteine synthetase, EC 6.3.2.2
   ATP + L-Glutamate + L-Cysteine -> gamma-L-Glutamyl-L-cysteine + ADP + H+ + Phosphate  (cytosol)
   Genes: G2583_3336

94. Glutathione synthetase, EC 6.3.2.3
   gamma-L-Glutamyl-L-cysteine + ATP + Glycine -> ADP + H+ + Reduced glutathione + Phosphate  (cytosol)
   Genes: G2583_3606

95. Formaldehyde glutathione ligase (spontaneous), EC 4.4.1.22
   Reduced glutathione + Formaldehyde <-> hydroxymethylglutathione  (cytosol)
   Genes: none (spontaneous)

96. Formaldehyde dehydrogenase, EC 1.1.1, 1.1.1.284
   Nicotinamide adenine dinucleotide + hydroxymethylglutathione <-> S-Formylglutathione + H+ + Nicotinamide adenine dinucleotide - reduced  (cytosol)
   Genes: G2583_0469

97. S-Formylglutathione hydralase, EC 3.1.2.12
   H2O + S-Formylglutathione -> H+ + Formate + Reduced glutathione  (cytosol)
   Genes: G2583_2697 or G2583_0468

98. Glutathione oxidoreductase, EC 1.8.1.7
   H+ + Nicotinamide adenine dinucleotide phosphate - reduced + Oxidized glutathione <-> Nicotinamide adenine dinucleotide phosphate + 2 Reduced glutathione  (cytosol)
   Genes: G2583_4226

99. Glutamyl-tRNA synthetase, EC 6.1.1, 6.1.1.17, 6.1.1.24
   ATP + L-Glutamate + tRNA (Glu) -> L-Glutamyl-tRNA(Glu) + AMP + Diphosphate  (cytosol)
   Genes: G2583_2934

100. Glutamyl-tRNA reductase, EC 1.2.1.70
   L-Glutamyl-tRNA(Glu) + H+ + Nicotinamide adenine dinucleotide phosphate - reduced -> Nicotinamide adenine dinucleotide phosphate + L-Glutamate 1-semialdehyde + tRNA (Glu)  (cytosol)
   Genes: G2583_1481

101. Glutamate-1-semialdehyde aminotransferase, EC 5.4.3.8
   L-Glutamate 1-semialdehyde <-> 5-Amino-4-oxopentanoate  (cytosol)
   Genes: G2583_0158

102. Porphobilinogen synthase, EC 4.2.1.24
   2 5-Amino-4-oxopentanoate -> H+ + 2 H2O + Porphobilinogen  (cytosol)
   Genes: G2583_0481

103. Hydroxymethylbilane synthase, EC 2.5.1.61, 4.3.1.8
   H2O + 4 Porphobilinogen -> Hydroxymethylbilane + 4 Ammonium  (cytosol)
   Genes: G2583_4601

104. Uroporphyrinogen-III synthase, EC 4.2.1.75
   Hydroxymethylbilane -> H2O + Uroporphyrinogen III  (cytosol)
   Genes: G2583_4600

105. Uroporphyrinogen methyltransferase, EC 2.1.1.107
   2 S-Adenosyl-L-methionine + Uroporphyrinogen III -> 2 S-Adenosyl-L-homocysteine + H+ + dihydrosirohydrochlorin  (cytosol)
   Genes: G2583_4599 or G2583_4074

106. Sirohydrochlorin dehydrogenase (NAD), EC 1.3.1.76
   Nicotinamide adenine dinucleotide + dihydrosirohydrochlorin -> sirohydrochlorin + Nicotinamide adenine dinucleotide - reduced + H+  (cytosol)
   Genes: G2583_4074

107. Sirohydrochlorin cobaltochelatase, EC 4.99.1.3
   Co2+ + dihydrosirohydrochlorin -> Cobalt-precorrin-2 + 2 H+  (cytosol)
   Genes: G2583_4074

108. Uroporphyrinogen decarboxylase (uroporphyrinogen III), EC 4.1.1.37
   Uroporphyrinogen III + 4 H+ -> Coproporphyrinogen III + 4 CO2  (cytosol)
   Genes: G2583_4815